Aromatic Compounds Degradation, Gallic acid Metabolism in an organism or community that the file does not name
Subsystem of BIGb0393 (Mvgnu/glyclact), a genome-scale metabolic model of an organism or community that the file does not name. It holds 4 reactions and 4 genes.
The model file names no subsystems; reactions are grouped by the subsystem or pathway that their identifiers have in BiGG, VMH, KEGG or MetaCyc, so a group may be only a fragment of its pathway.

1. Gallic acid dioxygenase
   Gallic acid + O2 -> 2 H+ + 4-oxalomesaconate (keto form)  (cytosol)
   Genes: MLEJPJDI_00195

2. 4 oxalmesaconate isomerase, EC 5.3.3.10
   4-oxalomesaconate (keto form) <-> 4-Carboxy-2-hydroxyhexa-2,4-dienedioate  (cytosol)
   Genes: MLEJPJDI_00201

3. 4 oxalmesaconate hydratase, EC 4.2.1.80
   H2O + 4-Carboxy-2-hydroxyhexa-2,4-dienedioate -> 4-oxalcitromalate  (cytosol)
   Genes: MLEJPJDI_00199

4. 4 oxalcitromalate aldolase, EC 4.1.3.17
   4-oxalcitromalate -> Oxaloacetate + Pyruvate  (cytosol)
   Genes: MLEJPJDI_00200

Genes: MLEJPJDI_00195, MLEJPJDI_00200, MLEJPJDI_00199, MLEJPJDI_00201